A KEGG organism pathway
Organism: Novosphingobium sp. Gsoil 351 (Prokaryotes > Bacteria > Alphaproteobacteria > Novosphingobium)
Derived from the reference map by orthology, which does not show that the pathway is active here.
Only part of this genome's gene assignments is listed here.

Reactions
* D-Glucose 1-phosphate => UDP-glucose. UTP + D-Glucose 1-phosphate <=> Diphosphate + UDP-glucose (R00289, EC 2.7.7.9). Catalysed by UTP--glucose-1-phosphate uridylyltransferase: galU (GKE62_11405).
* D-Glucose => D-Glucose 6-phosphate. ATP + D-Glucose <=> ADP + D-Glucose 6-phosphate (R00299, EC 2.7.1.2). Catalysed by glucokinase: GKE62_16645.
* Cellobiose => D-Glucose. Cellobiose + H2O <=> 2 D-Glucose (R00306, EC 3.2.1.21). Catalysed by beta-glucosidase: GKE62_15125.
* Cellodextrin => Cellobiose + D-Glucose. Cellodextrin + (n-2) H2O <=> (n-2) D-Glucose + Cellobiose (R02887, EC 3.2.1.21). Catalysed by beta-glucosidase: GKE62_15125.
* D-Fructose => D-Fructose 6-phosphate. ATP + D-Fructose <=> ADP + D-Fructose 6-phosphate (R00760, EC 2.7.1.4). Catalysed by fructokinase: GKE62_07495.
* beta-D-Glucoside => D-Glucose. beta-D-Glucoside + H2O <=> D-Glucose + ROH (R03527, EC 3.2.1.21). Catalysed by beta-glucosidase: GKE62_15125.

The pathway described above: Starch and sucrose metabolism - Novosphingobium sp. Gsoil 351
KEGG pathway nog00500
Class: Metabolism > Carbohydrate metabolism
